Fructose and mannose metabolism in an organism or community that the file does not name
Subsystem of LF_bin_28_pep (JianfengLiu1/Biohydrogen_GEMs_iMeta), a genome-scale metabolic model of an organism or community that the file does not name. It holds 6 reactions and 3 genes.
The model file names no subsystems; reactions are grouped by the subsystem or pathway that their identifiers have in BiGG, VMH, KEGG or MetaCyc, so a group may be only a fragment of its pathway.

1. A6PAG
   ATP + D-Galactose → ADP + D-Galactose 6-phosphate + H+  (cytosol)

2. CD6P
   CTP + D-Fructose 6-phosphate → CDP + D-Fructose 1,6-bisphosphate + H+  (cytosol)
   Genes: LF_bin_28_GM000551

3. D Fructose 1 phosphate D glyceraldehyde 3 phosphate lyase (FBA2), EC 4.1.2.13
   D-Fructose 1-phosphate ⇌ Dihydroxyacetone phosphate + D-Glyceraldehyde  (cytosol)
   Genes: LF_bin_28_GM000890

4. ID6P
   D-Fructose 6-phosphate + ITP → D-Fructose 1,6-bisphosphate + H+ + IDP  (cytosol)
   Genes: LF_bin_28_GM000551

5. Mannose 1 phosphate guanylyltransferase (MAN1PT), EC 2.7.7.13
   GTP + H+ + D-Mannose 1-phosphate → GDP-D-mannose + Diphosphate  (cytosol)
   Genes: LF_bin_28_GM000855

6. UTP:D-fructose-6-phosphate 1-phosphotransferase EC:2.7.1.11 (r0191)
   D-Fructose 6-phosphate + UTP → D-Fructose 1,6-bisphosphate + H+ + UDP  (cytosol)
   Genes: LF_bin_28_GM000551

Genes: LF_bin_28_GM000551, LF_bin_28_GM000890, LF_bin_28_GM000855